# Biosynthesis of amino acids - Capricornis sumatraensis (Sumatran serow)
KEGG pathway csum01230
Organism: Capricornis sumatraensis (Sumatran serow) (Eukaryotes > Animals > Mammals > Artiodactyla)
Projected from a reference pathway through KEGG orthologs, so not all of it need apply to this organism.
Class: Pathway map

Glycolysis, core module involving three-carbon compounds (module M00002, complete in this genome)
(1) Glycerone phosphate <=> D-Glyceraldehyde 3-phosphate. D-Glyceraldehyde 3-phosphate <=> Glycerone phosphate (R01015, EC 5.3.1.1). Catalysed by triosephosphate isomerase (TIM): TPI1 (138078232).
(2) D-Glyceraldehyde 3-phosphate <=> 3-Phospho-D-glyceroyl phosphate. D-Glyceraldehyde 3-phosphate + Orthophosphate + NAD+ <=> 3-Phospho-D-glyceroyl phosphate + NADH + H+ (R01061, EC 1.2.1.12). Catalysed by glyceraldehyde 3-phosphate dehydrogenase (phosphorylating): GAPDH (138078950), 138096354.
(3) 3-Phospho-D-glyceroyl phosphate <=> 3-Phospho-D-glycerate. ATP + 3-Phospho-D-glycerate <=> ADP + 3-Phospho-D-glyceroyl phosphate (R01512, EC 2.7.2.3). Catalysed by phosphoglycerate kinase: PGK2 (138069732), PGK1 (138070725).
(4) 3-Phospho-D-glycerate <=> 2-Phospho-D-glycerate. 2-Phospho-D-glycerate <=> 3-Phospho-D-glycerate (R01518, EC 5.4.2.11). Catalysed by 2,3-bisphosphoglycerate-dependent phosphoglycerate mutase: PGAM1 (138070174), PGAM2 (138087620).
(5) 2-Phospho-D-glycerate <=> Phosphoenolpyruvate. 2-Phospho-D-glycerate <=> Phosphoenolpyruvate + H2O (R00658, EC 4.2.1.11). Catalysed by enolase 1/2/3: 138077843, ENO2 (138078311), ENO1 (138090616); enolase 4: ENO4 (138070421).
(6) Phosphoenolpyruvate => Pyruvate. ATP + Pyruvate <=> ADP + Phosphoenolpyruvate (R00200, EC 2.7.1.40). Catalysed by pyruvate kinase: PKM (138074135); pyruvate kinase isozymes R/L: PKLR (138073081).

Urea cycle (module M00029, complete in this genome)
(1) Ammonia => Carbamoyl phosphate. 2 ATP + Ammonia + CO2 + H2O <=> 2 ADP + Orthophosphate + Carbamoyl phosphate (R00149, EC 6.3.4.16). Catalysed by carbamoyl-phosphate synthase (ammonia): CPS1 (138075664).
(2) Carbamoyl phosphate + L-Ornithine => L-Citrulline. Carbamoyl phosphate + L-Ornithine <=> Orthophosphate + L-Citrulline (R01398, EC 2.1.3.3). Catalysed by ornithine carbamoyltransferase: OTC (138070855).
(3) L-Citrulline + L-Aspartate => N-(L-Arginino)succinate. ATP + L-Citrulline + L-Aspartate <=> AMP + Diphosphate + N-(L-Arginino)succinate (R01954, EC 6.3.4.5). Catalysed by argininosuccinate synthase: ASS1 (138083910).
(4) N-(L-Arginino)succinate => L-Arginine + Fumarate. N-(L-Arginino)succinate <=> Fumarate + L-Arginine (R01086, EC 4.3.2.1). Catalysed by argininosuccinate lyase: ASL (138076125).
(5) L-Arginine => L-Ornithine + Urea. L-Arginine + H2O <=> L-Ornithine + Urea (R00551, EC 3.5.3.1). Catalysed by arginase: ARG2 (138069495), ARG1 (138089455).

Pentose phosphate pathway, non-oxidative phase, fructose-6P => ribose-5P (module M00007, complete in this genome)
(1) D-Fructose 6-phosphate + D-Glyceraldehyde 3-phosphate <=> D-Erythrose 4-phosphate + D-Xylulose 5-phosphate (R01067, EC 2.2.1.1). Catalysed by transketolase: TKTL1 (138071171), TKTL2 (138082307), TKT (138087874).
(2) D-Erythrose 4-phosphate + D-Fructose 6-phosphate <=> Sedoheptulose 7-phosphate + D-Glyceraldehyde 3-phosphate. Sedoheptulose 7-phosphate + D-Glyceraldehyde 3-phosphate <=> D-Erythrose 4-phosphate + D-Fructose 6-phosphate (R08575, EC 2.2.1.2). Catalysed by transaldolase: TALDO1 (138083128).
(3) Sedoheptulose 7-phosphate + D-Glyceraldehyde 3-phosphate <=> D-Ribose 5-phosphate + D-Xylulose 5-phosphate (R01641, EC 2.2.1.1). Catalysed by transketolase: TKTL1, TKTL2, TKT.
(4) D-Xylulose 5-phosphate <=> D-Ribulose 5-phosphate. D-Ribulose 5-phosphate <=> D-Xylulose 5-phosphate (R01529, EC 5.1.3.1). Catalysed by ribulose-phosphate 3-epimerase: RPE (138076920).
(5) D-Ribulose 5-phosphate <=> D-Ribose 5-phosphate. D-Ribose 5-phosphate <=> D-Ribulose 5-phosphate (R01056, EC 5.3.1.6). Catalysed by ribose 5-phosphate isomerase A: RPIA (138084554).

Citrate cycle, first carbon oxidation, oxaloacetate => 2-oxoglutarate (module M00010, complete in this genome)
(1) Oxaloacetate + Acetyl-CoA => Citrate. Citrate + CoA <=> Acetyl-CoA + H2O + Oxaloacetate (R00351, EC 2.3.3.1). Catalysed by citrate synthase: CS (138077690).
(2) Citrate => Isocitrate. Citrate <=> cis-Aconitate + H2O (R01325, EC 4.2.1.3). Catalysed by aconitate hydratase: ACO2 (138078947), ACO1 (138080846). Then: Isocitrate <=> cis-Aconitate + H2O (R01900, EC 4.2.1.3). Catalysed by aconitate hydratase: ACO2, ACO1. Alternatively: Citrate <=> Isocitrate (R01324, EC 4.2.1.3). Catalysed by aconitate hydratase: ACO2, ACO1.
(3) Isocitrate => 2-Oxoglutarate. Isocitrate + NADP+ <=> Oxalosuccinate + NADPH + H+ (R01899, EC 1.1.1.42). Catalysed by isocitrate dehydrogenase: IDH1 (138075589), IDH2 (138094924). Then: Oxalosuccinate <=> 2-Oxoglutarate + CO2 (R00268, EC 1.1.1.42). Catalysed by isocitrate dehydrogenase: IDH1, IDH2. Alternatively: Isocitrate + NADP+ <=> 2-Oxoglutarate + CO2 + NADPH + H+ (R00267, EC 1.1.1.42). Catalysed by isocitrate dehydrogenase: IDH1, IDH2. Alternatively: Isocitrate + NAD+ <=> 2-Oxoglutarate + CO2 + NADH + H+ (R00709, EC 1.1.1.41). Catalysed by isocitrate dehydrogenase (NAD+): IDH3G (138071211), IDH3B (138091345), IDH3A (138095115).

Serine biosynthesis, glycerate-3P => serine (module M00020, complete in this genome)
(1) 3-Phospho-D-glycerate <=> 3-Phosphonooxypyruvate. 3-Phospho-D-glycerate + NAD+ <=> 3-Phosphonooxypyruvate + NADH + H+ (R01513, EC 1.1.1.95). Catalysed by D-3-phosphoglycerate dehydrogenase / 2-oxoglutarate reductase: PHGDH (138073538).
(2) 3-Phosphonooxypyruvate <=> O-Phospho-L-serine. O-Phospho-L-serine + 2-Oxoglutarate <=> 3-Phosphonooxypyruvate + L-Glutamate (R04173, EC 2.6.1.52). Catalysed by phosphoserine aminotransferase: PSAT1 (138081172).
(3) O-Phospho-L-serine => L-Serine. O-Phospho-L-serine + H2O <=> L-Serine + Orthophosphate (R00582, EC 3.1.3.3). Catalysed by phosphoserine phosphatase: PSPH (138076501).

Proline biosynthesis, glutamate => proline (module M00015, complete in this genome)
(1) L-Glutamate => L-Glutamyl 5-phosphate. ATP + L-Glutamate <=> ADP + L-Glutamyl 5-phosphate (R00239, EC 2.7.2.11). Catalysed by delta-1-pyrroline-5-carboxylate synthetase: ALDH18A1 (138070126).
(2) L-Glutamyl 5-phosphate => L-Glutamate 5-semialdehyde. L-Glutamate 5-semialdehyde + Orthophosphate + NADP+ <=> L-Glutamyl 5-phosphate + NADPH + H+ (R03313, EC 1.2.1.41). Catalysed by delta-1-pyrroline-5-carboxylate synthetase: ALDH18A1.
(3) L-Glutamate 5-semialdehyde => (S)-1-Pyrroline-5-carboxylate. L-Glutamate 5-semialdehyde <=> (S)-1-Pyrroline-5-carboxylate + H2O (R03314). Non-enzymatic.
(4) (S)-1-Pyrroline-5-carboxylate => L-Proline. L-Proline + NADP+ <=> (S)-1-Pyrroline-5-carboxylate + NADPH + H+ (R01251, EC 1.5.1.2). Catalysed by pyrroline-5-carboxylate reductase: PYCR1 (138083723), PYCR3 (138088475), PYCR2 (138090501).

Cysteine biosynthesis, homocysteine + serine => cysteine (module M00338, complete in this genome)
(1) L-Serine + L-Homocysteine => L-Cystathionine. L-Serine + L-Homocysteine <=> L-Cystathionine + H2O (R01290, EC 4.2.1.22). Catalysed by cystathionine beta-synthase: CBS (138097848).
(2) L-Cystathionine => L-Cysteine. L-Cystathionine + H2O <=> L-Cysteine + Ammonia + 2-Oxobutanoate (R01001, EC 4.4.1.1). Catalysed by cystathionine gamma-lyase: CTH (138072818).

Further reactions
3-Methyl-2-oxobutanoic acid <=> L-Valine. L-Valine + 2-Oxoglutarate <=> 3-Methyl-2-oxobutanoic acid + L-Glutamate (R01214, EC 2.6.1.42). Catalysed by branched-chain amino acid aminotransferase: BCAT1 (138078734), BCAT2 (138096463).
(S)-3-Methyl-2-oxopentanoic acid <=> L-Isoleucine. L-Isoleucine + 2-Oxoglutarate <=> (S)-3-Methyl-2-oxopentanoic acid + L-Glutamate (R02199, EC 2.6.1.42). Catalysed by branched-chain amino acid aminotransferase: BCAT1, BCAT2.
L-Homocysteine => L-Methionine. 5-Methyltetrahydrofolate + L-Homocysteine <=> Tetrahydrofolate + L-Methionine (R00946, EC 2.1.1.13). Catalysed by 5-methyltetrahydrofolate--homocysteine methyltransferase: MTR (138087678).
L-Glutamate => N-Acetyl-L-glutamate. Acetyl-CoA + L-Glutamate <=> CoA + N-Acetyl-L-glutamate (R00259, EC 2.3.1.1). Catalysed by N-acetylglutamate synthase: NAGS (138083377).
L-Threonine => 2-Oxobutanoate. L-Threonine <=> 2-Oxobutanoate + Ammonia (R00996, EC 4.3.1.19). Catalysed by L-serine/L-threonine ammonia-lyase: SDS (138093620), SDSL (138093637).
L-Methionine => S-Adenosyl-L-methionine. Orthophosphate + Diphosphate + S-Adenosyl-L-methionine <=> ATP + L-Methionine + H2O (R00177, EC 2.5.1.6). Catalysed by S-adenosylmethionine synthetase: MAT2A (138082316), MAT2B (138085437), MAT1A (138087077).
N-Acetylornithine => L-Ornithine. N-Acetylornithine + H2O <=> Acetate + L-Ornithine (R00669, EC 3.5.1.14). Catalysed by aminoacylase: ACY1 (138087882).
D-Fructose 6-phosphate <=> D-Fructose 1,6-bisphosphate. ATP + D-Fructose 6-phosphate <=> ADP + D-Fructose 1,6-bisphosphate (R00756, EC 2.7.1.11). Catalysed by 6-phosphofructokinase 1: PFKM (138078045), PFKL (138078411), PFKP (138091398).
D-Fructose 1,6-bisphosphate <=> D-Glyceraldehyde 3-phosphate. D-Fructose 1,6-bisphosphate <=> Glycerone phosphate + D-Glyceraldehyde 3-phosphate (R01068, EC 4.1.2.13). Catalysed by fructose-bisphosphate aldolase, class I: ALDOA (138076999), ALDOB (138080977), ALDOC (138083628).
Phenylpyruvate => L-Phenylalanine. L-Phenylalanine + 2-Oxoglutarate <=> Phenylpyruvate + L-Glutamate (R00694, EC 2.6.1.1). Catalysed by aspartate aminotransferase, cytoplasmic: GOT1 (138070179), GOT1L1 (138078046); aspartate aminotransferase, mitochondrial: GOT2 (138095867).
3-(4-Hydroxyphenyl)pyruvate => L-Tyrosine. L-Tyrosine + 2-Oxoglutarate <=> 3-(4-Hydroxyphenyl)pyruvate + L-Glutamate (R00734, EC 2.6.1.1). Catalysed by aspartate aminotransferase, cytoplasmic: GOT1, GOT1L1; aspartate aminotransferase, mitochondrial: GOT2.
D-Ribose 5-phosphate => 5-Phospho-alpha-D-ribose 1-diphosphate. ATP + D-Ribose 5-phosphate <=> AMP + 5-Phospho-alpha-D-ribose 1-diphosphate (R01049, EC 2.7.6.1). Catalysed by ribose-phosphate pyrophosphokinase: PRPS2 (138070951), PRPS1 (138070997), PRPS1L1 (138079677).
Pyruvate => Oxaloacetate. ATP + Pyruvate + HCO3- <=> ADP + Orthophosphate + Oxaloacetate (R00344, EC 6.4.1.1). Catalysed by pyruvate carboxylase: PC (138084204).
L-Aspartate <=> Oxaloacetate. L-Aspartate + 2-Oxoglutarate <=> Oxaloacetate + L-Glutamate (R00355, EC 2.6.1.1). Catalysed by aspartate aminotransferase, cytoplasmic: GOT1, GOT1L1; aspartate aminotransferase, mitochondrial: GOT2.
L-Aspartate => L-Asparagine. ATP + L-Aspartate + L-Glutamine + H2O <=> AMP + Diphosphate + L-Asparagine + L-Glutamate (R00578, EC 6.3.5.4). Catalysed by asparagine synthase (glutamine-hydrolysing): ASNS (138079909).
L-Glutamate => L-Glutamine. ATP + L-Glutamate + Ammonia <=> ADP + Orthophosphate + L-Glutamine (R00253, EC 6.3.1.2). Catalysed by glutamine synthetase: GLUL (138090398).
L-Threonine <=> Glycine. L-Threonine <=> Glycine + Acetaldehyde (R00751, EC 4.1.2.48). Catalysed by threonine aldolase: 138083860.
Glycine <=> L-Serine. 5,10-Methylenetetrahydrofolate + Glycine + H2O <=> Tetrahydrofolate + L-Serine (R00945, EC 2.1.2.1). Catalysed by glycine hydroxymethyltransferase: SHMT2 (138077727), SHMT1 (138082795).
L-Serine => Pyruvate. L-Serine <=> Pyruvate + Ammonia (R00220, EC 4.3.1.17, 4.3.1.19). Catalysed by L-serine/L-threonine ammonia-lyase: SDS, SDSL.
2-Oxoglutarate <=> L-Glutamate. L-Alanine + 2-Oxoglutarate <=> Pyruvate + L-Glutamate (R00258, EC 2.6.1.2). Catalysed by alanine transaminase: GPT (138088649), GPT2 (138095844).
(S)-1-Pyrroline-5-carboxylate => L-Proline. L-Proline + NAD+ <=> (S)-1-Pyrroline-5-carboxylate + NADH + H+ (R01248, EC 1.5.1.2). Catalysed by pyrroline-5-carboxylate reductase: PYCR1, PYCR3, PYCR2.
L-Phenylalanine => L-Tyrosine. Tetrahydrobiopterin + L-Phenylalanine + Oxygen <=> Dihydrobiopterin + L-Tyrosine + H2O (R01795, EC 1.14.16.1). Catalysed by phenylalanine-4-hydroxylase: PAH (138077702).
L-Leucine <=> 4-Methyl-2-oxopentanoate. L-Leucine + 2-Oxoglutarate <=> 4-Methyl-2-oxopentanoate + L-Glutamate (R01090, EC 2.6.1.42). Catalysed by branched-chain amino acid aminotransferase: BCAT1, BCAT2.

Modules complete in this genome
Serine biosynthesis, glycerate-3P => serine (M00020)
Urea cycle (M00029)
Cysteine biosynthesis, homocysteine + serine => cysteine (M00338)
Citrate cycle, first carbon oxidation, oxaloacetate => 2-oxoglutarate (M00010)
Glycolysis, core module involving three-carbon compounds (M00002)
PRPP biosynthesis, ribose-5P => PRPP (M00005)
Pentose phosphate pathway, non-oxidative phase, fructose-6P => ribose-5P (M00007)
Proline biosynthesis, glutamate => proline (M00015)
Arginine biosynthesis, ornithine => arginine (M00844)
